One subsystem of AGORA2 Lachnospira multipara MC2003, a genome-scale metabolic model of Lachnospira multipara MC2003, version 2.01: 28 reactions and 25 genes.
Reactions are grouped by the subsystem they have in other AGORA2 strains.

1. 6-phospho-beta-glucosidase, EC 3.2.1.86
   H2O + Salicin 6-phosphate => 2-(Hydroxymethyl)phenol + D-Glucose 6-phosphate  (cytoplasm)
   Genes: T520_RS0103310 or T520_RS0104820

2. alpha-D-Glucose 6-phosphate ketol-isomerase, EC 5.3.1.9
   D-Glucose 6-phosphate <=> beta-D-glucose 6-phosphate  (cytoplasm)
   Genes: T520_RS0111705

3. beta-D-Glucose 6-phosphate ketol-isomerase, EC 5.3.1.9
   beta-D-glucose 6-phosphate <=> D-Fructose 6-phosphate  (cytoplasm)
   Genes: T520_RS0111705

4. Phosphofructokinase, EC 2.7.1.11
   ATP + D-Fructose 6-phosphate => ADP + D-Fructose 1,6-bisphosphate + H+  (cytoplasm)
   Genes: T520_RS0111525 or T520_RS0104815 or T520_RS0110320

5. Fructose-Bisphosphate Aldolase, EC 4.1.2.13
   D-Fructose 1,6-bisphosphate <=> Dihydroxyacetone phosphate + Glyceraldehyde 3-phosphate  (cytoplasm)
   Genes: T520_RS0101655

6. Triose-Phosphate Isomerase, EC 5.3.1.1
   Dihydroxyacetone phosphate <=> Glyceraldehyde 3-phosphate  (cytoplasm)
   Genes: T520_RS0106550

7. Glyceraldehyde-3-Phosphate Dehydrogenase, EC 1.2.1.12, 1.2.1.59
   Glyceraldehyde 3-phosphate + NAD+ + phosphate <=> 3-Phospho-D-glyceroyl phosphate + H+ + NADH  (cytoplasm)
   Genes: T520_RS0106560

8. Phosphoglycerate Kinase, EC 2.7.2.3
   3-Phospho-D-glycerate + ATP <=> 3-Phospho-D-glyceroyl phosphate + ADP  (cytoplasm)
   Genes: T520_RS0106555

9. Fructose-Bisphosphatase, EC 3.1.3.11
   D-Fructose 1,6-bisphosphate + H2O => D-Fructose 6-phosphate + phosphate  (cytoplasm)
   Genes: T520_RS0111875

10. Glucose-6-Phosphate Isomerase, EC 5.3.1.9
   D-Glucose 6-phosphate <=> D-Fructose 6-phosphate  (cytoplasm)
   Genes: T520_RS0111705

11. Phosphoglucomutase, EC 5.4.2.2, 5.4.2.5, 5.4.2.8
   D-Glucose 1-phosphate <=> D-Glucose 6-phosphate  (cytoplasm)

12. Salicin 6 phosphate glucohydrolase, EC 3.2.1.86
   H2O + Salicin 6-phosphate => 2-(Hydroxymethyl)phenol + beta-D-glucose 6-phosphate  (cytoplasm)
   Genes: T520_RS0103310 or T520_RS0104820

13. Arbutin 6-phosphate glucohydrolase, EC 3.2.1.86
   Arbutin 6-phosphate + H2O => D-Glucose 6-phosphate + Hydroquinone  (cytoplasm)
   Genes: T520_RS0104820 or T520_RS0103310

14. Arbutin 6-phosphate glucohydrolase, EC 3.2.1.86
   Arbutin 6-phosphate + H2O => beta-D-glucose 6-phosphate + Hydroquinone  (cytoplasm)
   Genes: T520_RS0104820 or T520_RS0103310

15. Acetyl Coenzyme A Synthetase, EC 6.2.1.1
   Acetate + ATP + CoA => Acetyl-CoA + AMP + Diphosphate  (cytoplasm)

16. alcohol dehydrogenase (ethanol), EC 1.1.1.1, 1.1.1.71
   Ethanol + NAD+ <=> Acetaldehyde + H+ + NADH  (cytoplasm)
   Genes: T520_RS0105990 or T520_RS0106590

17. 6-phospho-beta-glucosidase, EC 3.2.1.86
   6-Phospho-beta-D-glucosyl-(1,4)-D-glucose + H2O => D-Glucose 6-phosphate + D-glucose  (cytoplasm)
   Genes: T520_RS0104820 or T520_RS0103310

18. aldose 1-epimerase (glucose), reversible, EC 5.1.3.3
   beta D-glucose <=> D-glucose  (cytoplasm)
   Genes: T520_RS0102470

19. Hexokinase (D-Glucose:ATP), EC 2.7.1.1, 2.7.1.2
   ATP + D-glucose => ADP + D-Glucose 6-phosphate + H+  (cytoplasm)
   Genes: T520_RS0106810

20. Enolase, EC 4.2.1.11
   D-Glycerate 2-phosphate <=> H2O + Phosphoenolpyruvate  (cytoplasm)
   Genes: T520_RS0104975

21. Pyruvate Kinase, EC 2.7.1.40
   ADP + H+ + Phosphoenolpyruvate => ATP + Pyruvate  (cytoplasm)
   Genes: T520_RS0104115

22. L-Lactate Dehydrogenase, EC 1.1.1.27
   L-lactate + NAD+ <=> H+ + NADH + Pyruvate  (cytoplasm)
   Genes: T520_RS0111475 or T520_RS0111780

23. Pyruvate,phosphate dikinase., EC 2.7.9.1
   ATP + phosphate + Pyruvate => AMP + H+ + Phosphoenolpyruvate + Diphosphate  (cytoplasm)
   Genes: T520_RS0103330

24. fructose-1-phosphate kinase, EC 2.7.1.56
   ATP + D-Fructose 1-phosphate => ADP + D-Fructose 1,6-bisphosphate + H+  (cytoplasm)
   Genes: T520_RS0105015 and unknown gene

25. glucose-1-phosphate adenylyltransferase, EC 2.7.7.27
   ATP + D-Glucose 1-phosphate + H+ => ADP alpha-D-glucoside(2-) + Diphosphate  (cytoplasm)
   Genes: T520_RS0100235 and T520_RS0100230

26. ATPD-glucose 6-phosphotransferase, EC 2.7.1.1
   ATP + beta D-glucose => ADP + beta-D-glucose 6-phosphate + H+  (cytoplasm)
   Genes: T520_RS0106810

27. Phosphofructokinase, EC 2.7.1.11
   ATP + D-Tagatose 6-phosphate => ADP + H+ + D-Tagatose 1,6-biphosphate  (cytoplasm)
   Genes: (unknown gene and T520_RS0105015) or T520_RS0110320 or T520_RS0104815 or T520_RS0111525

28. Phosphoglycerate Mutase, EC 5.4.2.1, 5.4.2.11, 5.4.2.12
   D-Glycerate 2-phosphate <=> 3-Phospho-D-glycerate  (cytoplasm)
   Genes: T520_RS0104145 or T520_RS0106540

Genes: T520_RS0103310, T520_RS0104820, T520_RS0105990, T520_RS0106590, T520_RS0104975, T520_RS0101655, T520_RS0111875, T520_RS0105015, T520_RS0111705, T520_RS0102470, T520_RS0106560, T520_RS0100235, T520_RS0100230, T520_RS0106810, T520_RS0111475, T520_RS0111780, T520_RS0111525, T520_RS0104815, T520_RS0110320, T520_RS0106555, T520_RS0104145, T520_RS0106540, T520_RS0103330, T520_RS0104115, T520_RS0106550

Subsystem: Glycolysis/gluconeogenesis